Path2Models BMID000000142618: Glutathione metabolism
Organism: Brachyspira pilosicoli P43/6/78
7 reactions and 5 genes.
The model assigns no subsystems; reactions are grouped by the KEGG pathway of their KEGG reaction, so a group may be only a fragment of its pathway. Arrows are two-way because the pipeline did not curate directions.

reaction | equation | compartment | EC | gene rule | PMID
(5-Glutamyl)-peptide:amino-acid 5-glutamyltransferase | H2O + R-S-Glutathione <-> H(+) + R-S-Cysteinylglycine + L-glutamate | intracellular | 2.3.2.2 | BPP43_01735 | -
R04951 | H2O + R-S-Cysteinylglycine <-> S-alkyl-L-cysteine + glycine | intracellular | 3.4.11.1, 3.4.11.2, 3.4.11.23, 3.4.13.- | BPP43_09465 or BPP43_07180 | -
L-cysteinylglycine dipeptidase | H2O + L-cysteinylglycine <-> glycine + L-cysteine zwitterion | intracellular | 3.4.11.1, 3.4.11.2, 3.4.11.23, 3.4.13.-, 3.4.13.18, 3.4.13.3 | BPP43_09465 or BPP43_07180 | -
glutathione gamma-glutamylaminopeptidase | H2O + glutathione <-> L-cysteinylglycine + L-glutamate | intracellular | 2.3.2.2, 3.4.11.4, 3.4.19.13 | BPP43_01735 | -
glutathione:L-amino-acid 5-glutamyltransferase | H(+) + an L-amino acid + glutathione <-> 5-L-glutamyl amino acid + L-cysteinylglycine | intracellular | 2.3.2.2 | BPP43_01735 | -
glutathione:hydrogen-peroxide oxidoreductase | hydrogen peroxide + 2 glutathione <-> glutathione disulfide(2-) + 2 H2O | intracellular | 1.11.1.9 | BPP43_04775 | -
Isocitrate:NADP+ oxidoreductase (decarboxylating) | CO(2) + 2-oxoglutarate + NADPH <-> NADP(+) + isocitrate(3-) | intracellular | 1.1.1.42 | BPP43_01190 | -

Genes: BPP43_01735, BPP43_04775, BPP43_01190, BPP43_09465, BPP43_07180